AGORA 1.03 Prevotella stercorea DSM 18206: Terpenoid backbone biosynthesis
Organism: Prevotella stercorea DSM 18206
16 reactions and 11 genes.

reaction | equation | compartment | EC | gene rule | PMID
1-deoxy-D-xylulose 5-phosphate synthase | Glyceraldehyde 3-phosphate + H+ + pyruvate → CO2 + 1-deoxy-D-xylulose 5-phosphate | cytosol | 2.2.1.7 | g.23116.CDS.400 or g.23116.CDS.2347 | -
1-deoxy-D-xylulose reductoisomerase, reversible | 1-deoxy-D-xylulose 5-phosphate + H+ + NADPH ⇌ 2-C-methyl-D-erythritol 4-phosphate + NADP+ | cytosol | - | g.23116.CDS.1980 | -
2-C-methyl-D-erythritol 4-phosphate cytidylyltransferase | 2-C-methyl-D-erythritol 4-phosphate + CTP + H+ → 4-(cytidine 5-diphospho)-2-C-methyl-D-erythritol + Diphosphate | cytosol | 2.7.7.60 | g.23116.CDS.1756 | -
4-(cytidine 5-diphospho)-2-C-methyl-D-erythritol kinase | 4-(cytidine 5-diphospho)-2-C-methyl-D-erythritol + ATP → 2-phospho-4-(cytidine 5-diphospho)-2-C-methyl-D-erythritol + ADP + H+ | cytosol | 2.7.1.148 | g.23116.CDS.2361 | -
2-C-methyl-D-erythritol 2,4-cyclodiphosphate synthase | 2-phospho-4-(cytidine 5-diphospho)-2-C-methyl-D-erythritol → 2-C-methyl-D-erythritol 2,4-cyclodiphosphate + CMP | cytosol | 4.6.1.12 | g.23116.CDS.2414 | -
2C-methyl-D-erythritol 2,4 cyclodiphosphate dehydratase | 2-C-methyl-D-erythritol 2,4-cyclodiphosphate + NADH → 1-hydroxy-2-methyl-2-(E)-butenyl 4-diphosphate + H2O + NAD+ | cytosol | - | g.23116.CDS.821 | -
1-hydroxy-2-methyl-2-(E)-butenyl 4-diphosphate reductase (dmpp) | 1-hydroxy-2-methyl-2-(E)-butenyl 4-diphosphate + H+ + NADH → Dimethylallyl diphosphate + H2O + NAD+ | cytosol | 1.17.1.2 | g.23116.CDS.377 | -
4-hydroxy-3-methylbut-2-enyl diphosphate reductase (NADP), reversible | 1-hydroxy-2-methyl-2-(E)-butenyl 4-diphosphate + H+ + NADPH ⇌ Dimethylallyl diphosphate + H2O + NADP+ | cytosol | - | g.23116.CDS.377 | -
1-hydroxy-2-methyl-2-(E)-butenyl 4-diphosphate reductase (ipdp) | 1-hydroxy-2-methyl-2-(E)-butenyl 4-diphosphate + H+ + NADH → H2O + Isopentenyl diphosphate + NAD+ | cytosol | 1.17.1.2 | g.23116.CDS.377 | -
geranylgeranyltranstransferase | 2-trans,6-trans,10-trans-geranylgeranyl diphosphate(3-) + Isopentenyl diphosphate → all-trans-Pentaprenyl diphosphate + Diphosphate | cytosol | 2.5.1.81 | g.23116.CDS.727 or g.23116.CDS.367 | -
trans-pentaprenyltranstransferase | Isopentenyl diphosphate + all-trans-Pentaprenyl diphosphate → all-trans-Hexaprenyl diphosphate + Diphosphate | cytosol | 2.5.1.- | g.23116.CDS.727 or g.23116.CDS.367 | -
trans-hexaprenyltranstransferase | all-trans-Hexaprenyl diphosphate + Isopentenyl diphosphate → all-trans-Heptaprenyl diphosphate + Diphosphate | cytosol | 2.5.1.- | g.23116.CDS.727 or g.23116.CDS.367 | -
all-trans-Heptaprenyltransferase | all-trans-Heptaprenyl diphosphate + Isopentenyl diphosphate → all-trans-Octaprenyl diphosphate + Diphosphate | cytosol | - | g.23116.CDS.727 or g.23116.CDS.367 | -
di-trans,poly-cis-Decaprenyl-diphosphate:isopentenyl-diphosphate | 7 Isopentenyl diphosphate + trans,trans,cis-Geranylgeranyl diphosphate → 7 Diphosphate + Undecaprenyl diphosphate | cytosol | - | g.23116.CDS.1568 | -
prenyl transferase | Farnesyl diphosphate + 4 Isopentenyl diphosphate → all-trans-Heptaprenyl diphosphate + 4 Diphosphate | cytosol | - | - | -
isopentenyl-diphosphateNAD(P)+ oxidoreductase | 1-hydroxy-2-methyl-2-(E)-butenyl 4-diphosphate + H+ + NADPH → H2O + Isopentenyl diphosphate + NADP+ | cytosol | - | g.23116.CDS.377 | -